Reactions with no subsystem in Saccharomyces cerevisiae S288C (part 27 of 132)
Subsystem of modelSCE_Amylase (edkerk/pcSecYeastSpecies), a genome-scale metabolic model of Saccharomyces cerevisiae S288C. It holds 21266 reactions and 874 genes.

4960. YBR293W_M8_GNG_G4 Mature (YBR293W_Mature)
   YBR293W_M8_GNG_G4 -> YBR293W_M8_GNG_G4_mature  (Golgi)

4961. YBR294W_degradation_misfolding_c
   YBR294W_misfolding -> YBR294W_subunit  (cytoplasm)

4962. r_YBR294W_subunit_degradation
   1116 H2O + 1116 ATP + YBR294W_subunit -> 1116 H+ + 1116 phosphate + 43 L-glutamate + 12 L-methionine + 58 L-alanine + 18 L-glutamine + 1116 ADP + 43 L-aspartate + 46 L-glycine + 31 L-arginine + 41 L-asparagine + 81 L-serine + 14 L-cysteine + 15 L-histidine + 63 L-isoleucine + 39 L-proline + 57 L-threonine + 16 L-tryptophan + 38 L-tyrosine + 75 L-leucine + 50 L-lysine + 46 L-phenylalanine + 74 L-valine  (cytoplasm)

4963. YBR294W M8 GLNG Golgi N linked glycosylation I sec Och1p complex (YBR294W_GLNG_Golgi_N_linked_glycosylation_I_sec_Och1p_complex)
   7 GDP-alpha-D-mannose + YBR294W_M8 -> 7 GDP + YBR294W_M8_GNG_G1  (Golgi)

4964. YBR294W M8 GLNG Golgi N linked glycosylation II sec MPOLI complex (YBR294W_GLNG_Golgi_N_linked_glycosylation_II_sec_MPOLI_complex)
   63 GDP-alpha-D-mannose + YBR294W_M8_GNG_G1 -> 63 GDP + YBR294W_M8_GNG_G2  (Golgi)

4965. YBR294W M8 GLNG Golgi N linked glycosylation III sec MPoLII complex (YBR294W_GLNG_Golgi_N_linked_glycosylation_III_sec_MPoLII_complex)
   210 GDP-alpha-D-mannose + YBR294W_M8_GNG_G2 -> 210 GDP + YBR294W_M8_GNG_G3  (Golgi)

4966. YBR294W M8 GLNG Golgi N linked glycosylation II sec Mnn1p Mnn2p Mnn5p complex (YBR294W_GLNG_Golgi_N_linked_glycosylation_II_sec_Mnn1p_Mnn2p_Mnn5p_complex)
   7 GDP-alpha-D-mannose + YBR294W_M8_GNG_G3 -> 7 GDP + YBR294W_M8_GNG_G4  (Golgi)

4967. YBR294W_M8_GNG_G4 Mature (YBR294W_Mature)
   YBR294W_M8_GNG_G4 -> YBR294W_M8_GNG_G4_mature  (Golgi)

4968. YBR295W ERAD misfold sec Kar2p complex (YBR295W_misfold_ERAD_sec_Kar2p_complex)
   30 H2O + 30 ATP + YBR295W -> 30 H+ + 30 phosphate + 30 ADP + YBR295W_misf  (endoplasmic reticulum)

4969. YBR295W_ERAD2B
   YBR295W_misf -> YBR295W_misf_G1  (endoplasmic reticulum)

4970. YBR295W_ER no real function3 (YBR295W_ERAD3B)
   YBR295W_misf_G1 -> YBR295W_misf_G2  (endoplasmic reticulum)

4971. YBR295W_ER no real function4 (YBR295W_ERAD4B)
   YBR295W_misf_G2 -> YBR295W_misf_G3  (endoplasmic reticulum)

4972. YBR295W_GPImisfoldII (YBR295W_ERAD5B)
   YBR295W_misf_G3 -> YBR295W_misf_G4  (endoplasmic reticulum)

4973. YBR295W_Survaliancecplx formation of misfoled protein_Yos9p_Hrd3p_Hrd1p_Usa1p_Der1p (YBR295W_ERADL_sec_Cue1p_Ubc6p_Ubc7p_Yos9p_Hrd1p_Hrd3p_Der1p_Usa1p_complex)
   YBR295W_misf_G4 -> YBR295W_misf_G5  (endoplasmic reticulum)

4974. YBR295W_cycle_accumulation
   YBR295W_misf -> YBR295W_misf2  (endoplasmic reticulum)

4975. YBR295W cycle accumulation sec acc kar2p complex (YBR295W_cycle_accumulation_sec_acc_Kar2p_complex)
   300 H2O + 300 ATP + YBR295W_misf2 -> 300 H+ + 300 phosphate + 300 ADP + YBR295W_misfolding_acc  (endoplasmic reticulum)

4976. YBR295W ERAD sec Dsk2p Rad23p Uba1p complex (YBR295W_ERAD7C_sec_Dsk2p_Rad23p_Uba1p_complex)
   YBR295W_misf_G6 -> YBR295W_misfolding  (cytoplasm)

4977. YBR295W_degradation_misfolding_c
   YBR295W_misfolding -> YBR295W_subunit  (cytoplasm)

4978. r_YBR295W_subunit_degradation
   1580 H2O + 1580 ATP + YBR295W_subunit -> 1580 H+ + 1580 phosphate + 76 L-glutamate + 20 L-methionine + 75 L-alanine + 31 L-glutamine + 1580 ADP + 54 L-aspartate + 88 L-glycine + 55 L-arginine + 51 L-asparagine + 136 L-serine + 42 L-cysteine + 29 L-histidine + 95 L-isoleucine + 34 L-proline + 80 L-threonine + 6 L-tryptophan + 24 L-tyrosine + 96 L-leucine + 77 L-lysine + 39 L-phenylalanine + 109 L-valine  (cytoplasm)

4979. YBR295W_COPII_TransM_ERGL1B_sec_Sec12p_Sar1p_Sec23p_Sec24p_Bet1p_Bos1p_complex Pre budding complex forming for soluble proteins (YBR295W_COPII_TransM_ERGL1B_sec_Sec12p_Sar1p_Sec23p_Sec24p_Bet1p_Bos1p_complex)
   H2O + GTP + YBR295W -> H+ + phosphate + GDP + YBR295W_COP_coated  (endoplasmic reticulum)

4980. YBR295W Mature (YBR295W_Mature)
   YBR295W -> YBR295W_mature  (Golgi)

4981. YBR296C ERAD misfold sec Kar2p complex (YBR296C_misfold_ERAD_sec_Kar2p_complex)
   14 H2O + 14 ATP + YBR296C -> 14 H+ + 14 phosphate + 14 ADP + YBR296C_misf  (endoplasmic reticulum)

4982. YBR296C_ERAD2B
   YBR296C_misf -> YBR296C_misf_G1  (endoplasmic reticulum)

4983. YBR296C_ER no real function3 (YBR296C_ERAD3B)
   YBR296C_misf_G1 -> YBR296C_misf_G2  (endoplasmic reticulum)

4984. YBR296C_ER no real function4 (YBR296C_ERAD4B)
   YBR296C_misf_G2 -> YBR296C_misf_G3  (endoplasmic reticulum)

4985. YBR296C_GPImisfoldII (YBR296C_ERAD5B)
   YBR296C_misf_G3 -> YBR296C_misf_G4  (endoplasmic reticulum)

4986. YBR296C_Survaliancecplx formation of misfoled protein_Yos9p_Hrd3p_Hrd1p_Usa1p_Der1p (YBR296C_ERADL_sec_Cue1p_Ubc6p_Ubc7p_Yos9p_Hrd1p_Hrd3p_Der1p_Usa1p_complex)
   YBR296C_misf_G4 -> YBR296C_misf_G5  (endoplasmic reticulum)

4987. YBR296C_cycle_accumulation
   YBR296C_misf -> YBR296C_misf2  (endoplasmic reticulum)

4988. YBR296C cycle accumulation sec acc kar2p complex (YBR296C_cycle_accumulation_sec_acc_Kar2p_complex)
   140 H2O + 140 ATP + YBR296C_misf2 -> 140 H+ + 140 phosphate + 140 ADP + YBR296C_misfolding_acc  (endoplasmic reticulum)

4989. YBR296C ERAD sec Dsk2p Rad23p Uba1p complex (YBR296C_ERAD7C_sec_Dsk2p_Rad23p_Uba1p_complex)
   YBR296C_misf_G6 -> YBR296C_misfolding  (cytoplasm)

4990. YBR296C_degradation_misfolding_c
   YBR296C_misfolding -> YBR296C_subunit  (cytoplasm)

4991. r_YBR296C_subunit_degradation
   718 H2O + 718 ATP + YBR296C_subunit -> 718 H+ + 718 phosphate + 20 L-glutamate + 14 L-methionine + 50 L-alanine + 14 L-glutamine + 718 ADP + 22 L-aspartate + 46 L-glycine + 16 L-arginine + 26 L-asparagine + 48 L-serine + 5 L-cysteine + 6 L-histidine + 51 L-isoleucine + 18 L-proline + 38 L-threonine + 18 L-tryptophan + 18 L-tyrosine + 50 L-leucine + 24 L-lysine + 23 L-phenylalanine + 47 L-valine  (cytoplasm)

4992. YBR296C_COPII_TransM_ERGL1B_sec_Sec12p_Sar1p_Sec23p_Sec24p_Bet1p_Bos1p_complex Pre budding complex forming for soluble proteins (YBR296C_COPII_TransM_ERGL1B_sec_Sec12p_Sar1p_Sec23p_Sec24p_Bet1p_Bos1p_complex)
   H2O + GTP + YBR296C -> H+ + phosphate + GDP + YBR296C_COP_coated  (endoplasmic reticulum)

4993. YBR296C Mature (YBR296C_Mature)
   YBR296C -> YBR296C_mature  (Golgi)

4994. YBR298C ERAD misfold sec Kar2p complex (YBR298C_misfold_ERAD_sec_Kar2p_complex)
   15 H2O + 15 ATP + YBR298C -> 15 H+ + 15 phosphate + 15 ADP + YBR298C_misf  (endoplasmic reticulum)

4995. YBR298C_ERAD2B
   YBR298C_misf -> YBR298C_misf_G1  (endoplasmic reticulum)

4996. YBR298C_ER no real function3 (YBR298C_ERAD3B)
   YBR298C_misf_G1 -> YBR298C_misf_G2  (endoplasmic reticulum)

4997. YBR298C_ER no real function4 (YBR298C_ERAD4B)
   YBR298C_misf_G2 -> YBR298C_misf_G3  (endoplasmic reticulum)

4998. YBR298C_GPImisfoldII (YBR298C_ERAD5B)
   YBR298C_misf_G3 -> YBR298C_misf_G4  (endoplasmic reticulum)

4999. YBR298C_Survaliancecplx formation of misfoled protein_Yos9p_Hrd3p_Hrd1p_Usa1p_Der1p (YBR298C_ERADL_sec_Cue1p_Ubc6p_Ubc7p_Yos9p_Hrd1p_Hrd3p_Der1p_Usa1p_complex)
   YBR298C_misf_G4 -> YBR298C_misf_G5  (endoplasmic reticulum)

5000. YBR298C_cycle_accumulation
   YBR298C_misf -> YBR298C_misf2  (endoplasmic reticulum)

5001. YBR298C cycle accumulation sec acc kar2p complex (YBR298C_cycle_accumulation_sec_acc_Kar2p_complex)
   150 H2O + 150 ATP + YBR298C_misf2 -> 150 H+ + 150 phosphate + 150 ADP + YBR298C_misfolding_acc  (endoplasmic reticulum)

5002. YBR298C ERAD sec Dsk2p Rad23p Uba1p complex (YBR298C_ERAD7C_sec_Dsk2p_Rad23p_Uba1p_complex)
   YBR298C_misf_G6 -> YBR298C_misfolding  (cytoplasm)

5003. YBR298C_degradation_misfolding_c
   YBR298C_misfolding -> YBR298C_subunit  (cytoplasm)

5004. r_YBR298C_subunit_degradation
   798 H2O + 798 ATP + YBR298C_subunit -> 798 H+ + 798 phosphate + 36 L-glutamate + 19 L-methionine + 56 L-alanine + 18 L-glutamine + 798 ADP + 26 L-aspartate + 49 L-glycine + 21 L-arginine + 25 L-asparagine + 44 L-serine + 18 L-cysteine + 3 L-histidine + 40 L-isoleucine + 21 L-proline + 32 L-threonine + 16 L-tryptophan + 26 L-tyrosine + 62 L-leucine + 36 L-lysine + 34 L-phenylalanine + 33 L-valine  (cytoplasm)

5005. YBR298C_COPII_TransM_ERGL1B_sec_Sec12p_Sar1p_Sec23p_Sec24p_Bet1p_Bos1p_complex Pre budding complex forming for soluble proteins (YBR298C_COPII_TransM_ERGL1B_sec_Sec12p_Sar1p_Sec23p_Sec24p_Bet1p_Bos1p_complex)
   H2O + GTP + YBR298C -> H+ + phosphate + GDP + YBR298C_COP_coated  (endoplasmic reticulum)

5006. YBR298C Mature (YBR298C_Mature)
   YBR298C -> YBR298C_mature  (Golgi)

5007. YBR299W ERAD misfold sec Kar2p complex (YBR299W_misfold_ERAD_sec_Kar2p_complex)
   15 H2O + 15 ATP + YBR299W -> 15 H+ + 15 phosphate + 15 ADP + YBR299W_misf  (endoplasmic reticulum)

5008. YBR299W_ERAD2B
   YBR299W_misf -> YBR299W_misf_G1  (endoplasmic reticulum)

5009. YBR299W_ER no real function3 (YBR299W_ERAD3B)
   YBR299W_misf_G1 -> YBR299W_misf_G2  (endoplasmic reticulum)

5010. YBR299W_ER no real function4 (YBR299W_ERAD4B)
   YBR299W_misf_G2 -> YBR299W_misf_G3  (endoplasmic reticulum)

5011. YBR299W_GPImisfoldII (YBR299W_ERAD5B)
   YBR299W_misf_G3 -> YBR299W_misf_G4  (endoplasmic reticulum)

5012. YBR299W_Survaliancecplx formation of misfoled protein_Yos9p_Hrd3p_Hrd1p_Usa1p_Der1p (YBR299W_ERADL_sec_Cue1p_Ubc6p_Ubc7p_Yos9p_Hrd1p_Hrd3p_Der1p_Usa1p_complex)
   YBR299W_misf_G4 -> YBR299W_misf_G5  (endoplasmic reticulum)

5013. YBR299W_cycle_accumulation
   YBR299W_misf -> YBR299W_misf2  (endoplasmic reticulum)

5014. YBR299W cycle accumulation sec acc kar2p complex (YBR299W_cycle_accumulation_sec_acc_Kar2p_complex)
   150 H2O + 150 ATP + YBR299W_misf2 -> 150 H+ + 150 phosphate + 150 ADP + YBR299W_misfolding_acc  (endoplasmic reticulum)

5015. YBR299W ERAD sec Dsk2p Rad23p Uba1p complex (YBR299W_ERAD7C_sec_Dsk2p_Rad23p_Uba1p_complex)
   YBR299W_misf_G6 -> YBR299W_misfolding  (cytoplasm)

5016. YBR299W_degradation_misfolding_c
   YBR299W_misfolding -> YBR299W_subunit  (cytoplasm)

5017. r_YBR299W_subunit_degradation
   759 H2O + 759 ATP + YBR299W_subunit -> 759 H+ + 759 phosphate + 43 L-glutamate + 9 L-methionine + 25 L-alanine + 17 L-glutamine + 759 ADP + 45 L-aspartate + 37 L-glycine + 26 L-arginine + 29 L-asparagine + 44 L-serine + 5 L-cysteine + 14 L-histidine + 35 L-isoleucine + 28 L-proline + 33 L-threonine + 20 L-tryptophan + 26 L-tyrosine + 38 L-leucine + 46 L-lysine + 42 L-phenylalanine + 23 L-valine  (cytoplasm)

5018. YBR299W_s_COPII_normal_ERGL1A_sec_Sec12p_Sar1p_Sec23p_Sec24p_Erv29p_Bet1p_Bos1p_complex Pre budding complex forming for soluble proteins (YBR299W_COPII_normal_ERGL1A_sec_Sec12p_Sar1p_Sec23p_Sec24p_Erv29p_Bet1p_Bos1p_complex)
   H2O + GTP + YBR299W -> H+ + phosphate + GDP + YBR299W_COP_coated  (endoplasmic reticulum)

5019. YBR299W Mature (YBR299W_Mature)
   YBR299W -> YBR299W_mature  (Golgi)

5020. YCL004W folding into m (YCL004W_folding_m)
   YCL004W_peptide -> YCL004W_folding  (mitochondrion)

5021. YCL004W Misfolding (YCL004W_misfold_m)
   YCL004W_folding -> YCL004W_misfolding  (mitochondrion)

5022. YCL004W Misfolding (YCL004W_degradation_misfolding_m)
   YCL004W_misfolding -> YCL004W_subunit  (mitochondrion)

5023. YCL005W A ERAD misfold sec Kar2p complex (YCL005W_A_misfold_ERAD_sec_Kar2p_complex)
   2 H2O + 2 ATP + YCL005W_A -> 2 H+ + 2 phosphate + 2 ADP + YCL005W_A_misf  (endoplasmic reticulum)

5024. YCL005W_A_ERAD2B
   YCL005W_A_misf -> YCL005W_A_misf_G1  (endoplasmic reticulum)

5025. YCL005W_A_ER no real function3 (YCL005W_A_ERAD3B)
   YCL005W_A_misf_G1 -> YCL005W_A_misf_G2  (endoplasmic reticulum)

5026. YCL005W_A_ER no real function4 (YCL005W_A_ERAD4B)
   YCL005W_A_misf_G2 -> YCL005W_A_misf_G3  (endoplasmic reticulum)

5027. YCL005W A GPImisfoldII (YCL005W_A_ERAD5B)
   YCL005W_A_misf_G3 -> YCL005W_A_misf_G4  (endoplasmic reticulum)

5028. YCL005W_A_Survaliancecplx formation of misfoled protein_Yos9p_Hrd3p_Hrd1p_Usa1p_Der1p (YCL005W_A_ERADL_sec_Cue1p_Ubc6p_Ubc7p_Yos9p_Hrd1p_Hrd3p_Der1p_Usa1p_complex)
   YCL005W_A_misf_G4 -> YCL005W_A_misf_G5  (endoplasmic reticulum)

5029. YCL005W_A_cycle_accumulation
   YCL005W_A_misf -> YCL005W_A_misf2  (endoplasmic reticulum)

5030. YCL005W A cycle accumulation sec acc kar2p complex (YCL005W_A_cycle_accumulation_sec_acc_Kar2p_complex)
   20 H2O + 20 ATP + YCL005W_A_misf2 -> 20 H+ + 20 phosphate + 20 ADP + YCL005W_A_misfolding_acc  (endoplasmic reticulum)

5031. YCL005W A ERAD sec Dsk2p Rad23p Uba1p complex (YCL005W_A_ERAD7C_sec_Dsk2p_Rad23p_Uba1p_complex)
   YCL005W_A_misf_G6 -> YCL005W_A_misfolding  (cytoplasm)

5032. YCL005W_A_degradation_misfolding_c
   YCL005W_A_misfolding -> YCL005W_A_subunit  (cytoplasm)

5033. r_YCL005W_A_subunit_degradation
   67 H2O + 67 ATP + YCL005W_A_subunit -> 67 H+ + 67 phosphate + 2 L-glutamate + 5 L-methionine + 6 L-alanine + 2 L-glutamine + 67 ADP + L-aspartate + 4 L-arginine + 2 L-asparagine + 2 L-serine + L-cysteine + L-histidine + 3 L-isoleucine + 4 L-proline + 3 L-threonine + 3 L-tryptophan + 7 L-leucine + L-lysine + 3 L-phenylalanine + 3 L-valine  (cytoplasm)

5034. YCL005W_A_COPII_TransM_ERGL1B_sec_Sec12p_Sar1p_Sec23p_Sec24p_Bet1p_Bos1p_complex Pre budding complex forming for soluble proteins (YCL005W_A_COPII_TransM_ERGL1B_sec_Sec12p_Sar1p_Sec23p_Sec24p_Bet1p_Bos1p_complex)
   H2O + GTP + YCL005W_A -> H+ + phosphate + GDP + YCL005W_A_COP_coated  (endoplasmic reticulum)

5035. YCL005W_A Mature (YCL005W_A_Mature)
   YCL005W_A -> YCL005W_A_mature  (Golgi)

5036. YCL009C folding into m (YCL009C_folding_m)
   YCL009C_peptide -> YCL009C_folding  (mitochondrion)

5037. YCL009C Misfolding (YCL009C_misfold_m)
   YCL009C_folding -> YCL009C_misfolding  (mitochondrion)

5038. YCL009C Misfolding (YCL009C_degradation_misfolding_m)
   YCL009C_misfolding -> YCL009C_subunit  (mitochondrion)

5039. YCL017C folding into m (YCL017C_folding_m)
   YCL017C_peptide -> YCL017C_folding  (mitochondrion)

5040. YCL017C Misfolding (YCL017C_misfold_m)
   YCL017C_folding -> YCL017C_misfolding  (mitochondrion)

5041. YCL017C Misfolding (YCL017C_degradation_misfolding_m)
   YCL017C_misfolding -> YCL017C_subunit  (mitochondrion)

5042. YCL025C ERAD misfold sec Kar2p complex (YCL025C_misfold_ERAD_sec_Kar2p_complex)
   16 H2O + 16 ATP + YCL025C -> 16 H+ + 16 phosphate + 16 ADP + YCL025C_misf  (endoplasmic reticulum)

5043. YCL025C_ERAD2B
   YCL025C_misf -> YCL025C_misf_G1  (endoplasmic reticulum)

5044. YCL025C_ER no real function3 (YCL025C_ERAD3B)
   YCL025C_misf_G1 -> YCL025C_misf_G2  (endoplasmic reticulum)

5045. YCL025C_ER no real function4 (YCL025C_ERAD4B)
   YCL025C_misf_G2 -> YCL025C_misf_G3  (endoplasmic reticulum)

5046. YCL025C_GPImisfoldII (YCL025C_ERAD5B)
   YCL025C_misf_G3 -> YCL025C_misf_G4  (endoplasmic reticulum)

5047. YCL025C_Survaliancecplx formation of misfoled protein_Yos9p_Hrd3p_Hrd1p_Usa1p_Der1p (YCL025C_ERADL_sec_Cue1p_Ubc6p_Ubc7p_Yos9p_Hrd1p_Hrd3p_Der1p_Usa1p_complex)
   YCL025C_misf_G4 -> YCL025C_misf_G5  (endoplasmic reticulum)

5048. YCL025C_cycle_accumulation
   YCL025C_misf -> YCL025C_misf2  (endoplasmic reticulum)

5049. YCL025C cycle accumulation sec acc kar2p complex (YCL025C_cycle_accumulation_sec_acc_Kar2p_complex)
   160 H2O + 160 ATP + YCL025C_misf2 -> 160 H+ + 160 phosphate + 160 ADP + YCL025C_misfolding_acc  (endoplasmic reticulum)

5050. YCL025C ERAD sec Dsk2p Rad23p Uba1p complex (YCL025C_ERAD7C_sec_Dsk2p_Rad23p_Uba1p_complex)
   YCL025C_misf_G6 -> YCL025C_misfolding  (cytoplasm)

5051. YCL025C_degradation_misfolding_c
   YCL025C_misfolding -> YCL025C_subunit  (cytoplasm)

5052. r_YCL025C_subunit_degradation
   822 H2O + 822 ATP + YCL025C_subunit -> 822 H+ + 822 phosphate + 29 L-glutamate + 16 L-methionine + 63 L-alanine + 23 L-glutamine + 822 ADP + 25 L-aspartate + 56 L-glycine + 24 L-arginine + 22 L-asparagine + 47 L-serine + 11 L-cysteine + 13 L-histidine + 52 L-isoleucine + 21 L-proline + 30 L-threonine + 12 L-tryptophan + 25 L-tyrosine + 60 L-leucine + 27 L-lysine + 40 L-phenylalanine + 38 L-valine  (cytoplasm)

5053. YCL025C_COPII_TransM_ERGL1B_sec_Sec12p_Sar1p_Sec23p_Sec24p_Bet1p_Bos1p_complex Pre budding complex forming for soluble proteins (YCL025C_COPII_TransM_ERGL1B_sec_Sec12p_Sar1p_Sec23p_Sec24p_Bet1p_Bos1p_complex)
   H2O + GTP + YCL025C -> H+ + phosphate + GDP + YCL025C_COP_coated  (endoplasmic reticulum)

5054. YCL025C Mature (YCL025C_Mature)
   YCL025C -> YCL025C_mature  (Golgi)

5055. YCL035C_DSB_PDI_BIP_NEFS_complex Formation of folding complex with Kar2ATP and disulfide bond formation (YCL035C_DSB_sec_BIP_NEFS_complex)
   2.775 H2O + 2.775 ATP + YCL035C -> 2.775 H+ + 2.775 phosphate + 2.775 ADP + YCL035C_Kar2ATPcplx  (endoplasmic reticulum)

5056. YCL035C_DSB_PDI_II_PDI1_ERV2_Ero1p_complex Formation of folding complex with Kar2ATP and disulfide bond formation (YCL035C_DSB_PDI_II_sec_PDI1_ERV2_Ero1p_complex)
   PDI-ox + YCL035C_Kar2ATPcplx -> PDI + YCL035C_DSB  (endoplasmic reticulum)

5057. YCL035C DSB ERAD misfold sec Kar2p complex (YCL035C_misfold_ERAD_sec_Kar2p_complex)
   3 H2O + 3 ATP + YCL035C_DSB -> 3 H+ + 3 phosphate + 3 ADP + YCL035C_DSB_misf  (endoplasmic reticulum)

5058. YCL035C DSB ERAD2A sec Pdi1p complex (YCL035C_ERAD2A_sec_Pdi1p_complex)
   2 glutathione + YCL035C_DSB_misf -> 2 H+ + glutathione disulfide + YCL035C_DSB_misf_G1  (endoplasmic reticulum)

5059. YCL035C_DSB_ER no real function3 (YCL035C_ERAD3B)
   YCL035C_DSB_misf_G1 -> YCL035C_DSB_misf_G2  (endoplasmic reticulum)

5060. YCL035C_DSB_ER no real function4 (YCL035C_ERAD4B)
   YCL035C_DSB_misf_G2 -> YCL035C_DSB_misf_G3  (endoplasmic reticulum)

5061. YCL035C DSB GPImisfoldII (YCL035C_ERAD5B)
   YCL035C_DSB_misf_G3 -> YCL035C_DSB_misf_G4  (endoplasmic reticulum)

5062. YCL035C_DSB_Survaliancecplx formation of misfoled protein_Yos9p_Hrd3p_Hrd1p_Usa1p_Der1p (YCL035C_ERADL_sec_Cue1p_Ubc6p_Ubc7p_Yos9p_Hrd1p_Hrd3p_Der1p_Usa1p_complex)
   YCL035C_DSB_misf_G4 -> YCL035C_DSB_misf_G5  (endoplasmic reticulum)

5063. YCL035C DSB cycle accumulation sec pdi1p ero1p complex (YCL035C_cycle_accumulation_sec_pdi1p_ero1p_complex)
   10 oxygen + 20 glutathione + YCL035C_DSB_misf -> 10 glutathione disulfide + 10 hydrogen peroxide + YCL035C_DSB_misf2  (endoplasmic reticulum)

5064. YCL035C DSB cycle accumulation sec acc kar2p complex (YCL035C_cycle_accumulation_sec_acc_Kar2p_complex)
   30 H2O + 30 ATP + YCL035C_DSB_misf2 -> 30 H+ + 30 phosphate + 30 ADP + YCL035C_DSB_misfolding_acc  (endoplasmic reticulum)

5065. YCL035C_DSB_s_COPII_normal_ERGL1A_sec_Sec12p_Sar1p_Sec23p_Sec24p_Erv29p_Bet1p_Bos1p_complex Pre budding complex forming for soluble proteins (YCL035C_COPII_normal_ERGL1A_sec_Sec12p_Sar1p_Sec23p_Sec24p_Erv29p_Bet1p_Bos1p_complex)
   H2O + GTP + YCL035C_DSB -> H+ + phosphate + GDP + YCL035C_DSB_COP_coated  (endoplasmic reticulum)

5066. PDI reoxidation ERO1 (r_4699)
   oxygen + PDI -> PDI-ox + hydrogen peroxide  (endoplasmic reticulum)
   Genes: PDI1 and ERO1 and IRE1

5067. PDI reoxidation GSSG (r_4698)
   2 glutathione + PDI-ox -> glutathione disulfide + PDI  (endoplasmic reticulum)
   Genes: PDI1

5068. YCL043C_DSB_PDI_II_PDI1_ERV2_Ero1p_complex Formation of folding complex with Kar2ATP and disulfide bond formation (YCL043C_DSB_PDI_II_sec_PDI1_ERV2_Ero1p_complex)
   2 PDI-ox + YCL043C_Kar2ATPcplx -> 2 PDI + YCL043C_DSB  (endoplasmic reticulum)

5069. YCR083W_DSB_PDI_II_PDI1_ERV2_Ero1p_complex Formation of folding complex with Kar2ATP and disulfide bond formation (YCR083W_DSB_PDI_II_sec_PDI1_ERV2_Ero1p_complex)
   PDI-ox + YCR083W_Kar2ATPcplx -> PDI + YCR083W_DSB  (endoplasmic reticulum)

5070. YCR083W DSB ERAD misfold sec Kar2p complex (YCR083W_misfold_ERAD_sec_Kar2p_complex)
   3 H2O + 3 ATP + YCR083W_DSB -> 3 H+ + 3 phosphate + 3 ADP + YCR083W_DSB_misf  (endoplasmic reticulum)

5071. YCR083W DSB ERAD2A sec Pdi1p complex (YCR083W_ERAD2A_sec_Pdi1p_complex)
   2 glutathione + YCR083W_DSB_misf -> 2 H+ + glutathione disulfide + YCR083W_DSB_misf_G1  (endoplasmic reticulum)

5072. YCR083W_DSB_ER no real function3 (YCR083W_ERAD3B)
   YCR083W_DSB_misf_G1 -> YCR083W_DSB_misf_G2  (endoplasmic reticulum)

5073. YCR083W_DSB_ER no real function4 (YCR083W_ERAD4B)
   YCR083W_DSB_misf_G2 -> YCR083W_DSB_misf_G3  (endoplasmic reticulum)

5074. YCR083W DSB GPImisfoldII (YCR083W_ERAD5B)
   YCR083W_DSB_misf_G3 -> YCR083W_DSB_misf_G4  (endoplasmic reticulum)

5075. YCR083W_DSB_Survaliancecplx formation of misfoled protein_Yos9p_Hrd3p_Hrd1p_Usa1p_Der1p (YCR083W_ERADL_sec_Cue1p_Ubc6p_Ubc7p_Yos9p_Hrd1p_Hrd3p_Der1p_Usa1p_complex)
   YCR083W_DSB_misf_G4 -> YCR083W_DSB_misf_G5  (endoplasmic reticulum)

5076. YCR083W DSB cycle accumulation sec pdi1p ero1p complex (YCR083W_cycle_accumulation_sec_pdi1p_ero1p_complex)
   10 oxygen + 20 glutathione + YCR083W_DSB_misf -> 10 glutathione disulfide + 10 hydrogen peroxide + YCR083W_DSB_misf2  (endoplasmic reticulum)

5077. YCR083W DSB cycle accumulation sec acc kar2p complex (YCR083W_cycle_accumulation_sec_acc_Kar2p_complex)
   30 H2O + 30 ATP + YCR083W_DSB_misf2 -> 30 H+ + 30 phosphate + 30 ADP + YCR083W_DSB_misfolding_acc  (endoplasmic reticulum)

5078. YCR083W_DSB_s_COPII_normal_ERGL1A_sec_Sec12p_Sar1p_Sec23p_Sec24p_Erv29p_Bet1p_Bos1p_complex Pre budding complex forming for soluble proteins (YCR083W_COPII_normal_ERGL1A_sec_Sec12p_Sar1p_Sec23p_Sec24p_Erv29p_Bet1p_Bos1p_complex)
   H2O + GTP + YCR083W_DSB -> H+ + phosphate + GDP + YCR083W_DSB_COP_coated  (endoplasmic reticulum)

5079. YDR044W_DSB_PDI_II_PDI1_ERV2_Ero1p_complex Formation of folding complex with Kar2ATP and disulfide bond formation (YDR044W_DSB_PDI_II_sec_PDI1_ERV2_Ero1p_complex)
   PDI-ox + YDR044W_Kar2ATPcplx -> PDI + YDR044W_DSB  (endoplasmic reticulum)

5080. YDR044W DSB ERAD misfold sec Kar2p complex (YDR044W_misfold_ERAD_sec_Kar2p_complex)
   8 H2O + 8 ATP + YDR044W_DSB -> 8 H+ + 8 phosphate + 8 ADP + YDR044W_DSB_misf  (endoplasmic reticulum)

5081. YDR044W DSB ERAD2A sec Pdi1p complex (YDR044W_ERAD2A_sec_Pdi1p_complex)
   2 glutathione + YDR044W_DSB_misf -> 2 H+ + glutathione disulfide + YDR044W_DSB_misf_G1  (endoplasmic reticulum)

5082. YDR044W_DSB_ER no real function3 (YDR044W_ERAD3B)
   YDR044W_DSB_misf_G1 -> YDR044W_DSB_misf_G2  (endoplasmic reticulum)

5083. YDR044W_DSB_ER no real function4 (YDR044W_ERAD4B)
   YDR044W_DSB_misf_G2 -> YDR044W_DSB_misf_G3  (endoplasmic reticulum)

5084. YDR044W DSB GPImisfoldII (YDR044W_ERAD5B)
   YDR044W_DSB_misf_G3 -> YDR044W_DSB_misf_G4  (endoplasmic reticulum)

5085. YDR044W_DSB_Survaliancecplx formation of misfoled protein_Yos9p_Hrd3p_Hrd1p_Usa1p_Der1p (YDR044W_ERADL_sec_Cue1p_Ubc6p_Ubc7p_Yos9p_Hrd1p_Hrd3p_Der1p_Usa1p_complex)
   YDR044W_DSB_misf_G4 -> YDR044W_DSB_misf_G5  (endoplasmic reticulum)

5086. YDR044W DSB cycle accumulation sec pdi1p ero1p complex (YDR044W_cycle_accumulation_sec_pdi1p_ero1p_complex)
   10 oxygen + 20 glutathione + YDR044W_DSB_misf -> 10 glutathione disulfide + 10 hydrogen peroxide + YDR044W_DSB_misf2  (endoplasmic reticulum)

5087. YDR044W DSB cycle accumulation sec acc kar2p complex (YDR044W_cycle_accumulation_sec_acc_Kar2p_complex)
   80 H2O + 80 ATP + YDR044W_DSB_misf2 -> 80 H+ + 80 phosphate + 80 ADP + YDR044W_DSB_misfolding_acc  (endoplasmic reticulum)

5088. YDR044W_DSB_s_COPII_normal_ERGL1A_sec_Sec12p_Sar1p_Sec23p_Sec24p_Erv29p_Bet1p_Bos1p_complex Pre budding complex forming for soluble proteins (YDR044W_COPII_normal_ERGL1A_sec_Sec12p_Sar1p_Sec23p_Sec24p_Erv29p_Bet1p_Bos1p_complex)
   H2O + GTP + YDR044W_DSB -> H+ + phosphate + GDP + YDR044W_DSB_COP_coated  (endoplasmic reticulum)

5089. YDR353W_DSB_PDI_II_PDI1_ERV2_Ero1p_complex Formation of folding complex with Kar2ATP and disulfide bond formation (YDR353W_DSB_PDI_II_sec_PDI1_ERV2_Ero1p_complex)
   PDI-ox + YDR353W_Kar2ATPcplx -> PDI + YDR353W_DSB  (endoplasmic reticulum)

5090. YDR353W DSB ERAD misfold sec Kar2p complex (YDR353W_misfold_ERAD_sec_Kar2p_complex)
   8 H2O + 8 ATP + YDR353W_DSB -> 8 H+ + 8 phosphate + 8 ADP + YDR353W_DSB_misf  (endoplasmic reticulum)

5091. YDR353W DSB ERAD2A sec Pdi1p complex (YDR353W_ERAD2A_sec_Pdi1p_complex)
   2 glutathione + YDR353W_DSB_misf -> 2 H+ + glutathione disulfide + YDR353W_DSB_misf_G1  (endoplasmic reticulum)

5092. YDR353W_DSB_ER no real function3 (YDR353W_ERAD3B)
   YDR353W_DSB_misf_G1 -> YDR353W_DSB_misf_G2  (endoplasmic reticulum)

5093. YDR353W_DSB_ER no real function4 (YDR353W_ERAD4B)
   YDR353W_DSB_misf_G2 -> YDR353W_DSB_misf_G3  (endoplasmic reticulum)

5094. YDR353W DSB GPImisfoldII (YDR353W_ERAD5B)
   YDR353W_DSB_misf_G3 -> YDR353W_DSB_misf_G4  (endoplasmic reticulum)

5095. YDR353W_DSB_Survaliancecplx formation of misfoled protein_Yos9p_Hrd3p_Hrd1p_Usa1p_Der1p (YDR353W_ERADL_sec_Cue1p_Ubc6p_Ubc7p_Yos9p_Hrd1p_Hrd3p_Der1p_Usa1p_complex)
   YDR353W_DSB_misf_G4 -> YDR353W_DSB_misf_G5  (endoplasmic reticulum)

5096. YDR353W DSB cycle accumulation sec pdi1p ero1p complex (YDR353W_cycle_accumulation_sec_pdi1p_ero1p_complex)
   10 oxygen + 20 glutathione + YDR353W_DSB_misf -> 10 glutathione disulfide + 10 hydrogen peroxide + YDR353W_DSB_misf2  (endoplasmic reticulum)

5097. YDR353W DSB cycle accumulation sec acc kar2p complex (YDR353W_cycle_accumulation_sec_acc_Kar2p_complex)
   80 H2O + 80 ATP + YDR353W_DSB_misf2 -> 80 H+ + 80 phosphate + 80 ADP + YDR353W_DSB_misfolding_acc  (endoplasmic reticulum)

5098. YDR353W_DSB_s_COPII_normal_ERGL1A_sec_Sec12p_Sar1p_Sec23p_Sec24p_Erv29p_Bet1p_Bos1p_complex Pre budding complex forming for soluble proteins (YDR353W_COPII_normal_ERGL1A_sec_Sec12p_Sar1p_Sec23p_Sec24p_Erv29p_Bet1p_Bos1p_complex)
   H2O + GTP + YDR353W_DSB -> H+ + phosphate + GDP + YDR353W_DSB_COP_coated  (endoplasmic reticulum)

5099. YDR453C_DSB_PDI_II_PDI1_ERV2_Ero1p_complex Formation of folding complex with Kar2ATP and disulfide bond formation (YDR453C_DSB_PDI_II_sec_PDI1_ERV2_Ero1p_complex)
   2 PDI-ox + YDR453C_Kar2ATPcplx -> 2 PDI + YDR453C_DSB  (endoplasmic reticulum)

5100. YDR453C DSB ERAD misfold sec Kar2p complex (YDR453C_misfold_ERAD_sec_Kar2p_complex)
   5 H2O + 5 ATP + YDR453C_DSB -> 5 H+ + 5 phosphate + 5 ADP + YDR453C_DSB_misf  (endoplasmic reticulum)

5101. YDR453C DSB ERAD2A sec Pdi1p complex (YDR453C_ERAD2A_sec_Pdi1p_complex)
   4 glutathione + YDR453C_DSB_misf -> 4 H+ + 2 glutathione disulfide + YDR453C_DSB_misf_G1  (endoplasmic reticulum)

5102. YDR453C_DSB_ER no real function3 (YDR453C_ERAD3B)
   YDR453C_DSB_misf_G1 -> YDR453C_DSB_misf_G2  (endoplasmic reticulum)

5103. YDR453C_DSB_ER no real function4 (YDR453C_ERAD4B)
   YDR453C_DSB_misf_G2 -> YDR453C_DSB_misf_G3  (endoplasmic reticulum)

5104. YDR453C DSB GPImisfoldII (YDR453C_ERAD5B)
   YDR453C_DSB_misf_G3 -> YDR453C_DSB_misf_G4  (endoplasmic reticulum)

5105. YDR453C_DSB_Survaliancecplx formation of misfoled protein_Yos9p_Hrd3p_Hrd1p_Usa1p_Der1p (YDR453C_ERADL_sec_Cue1p_Ubc6p_Ubc7p_Yos9p_Hrd1p_Hrd3p_Der1p_Usa1p_complex)
   YDR453C_DSB_misf_G4 -> YDR453C_DSB_misf_G5  (endoplasmic reticulum)

5106. YDR453C DSB cycle accumulation sec pdi1p ero1p complex (YDR453C_cycle_accumulation_sec_pdi1p_ero1p_complex)
   20 oxygen + 40 glutathione + YDR453C_DSB_misf -> 20 glutathione disulfide + 20 hydrogen peroxide + YDR453C_DSB_misf2  (endoplasmic reticulum)

5107. YDR453C DSB cycle accumulation sec acc kar2p complex (YDR453C_cycle_accumulation_sec_acc_Kar2p_complex)
   50 H2O + 50 ATP + YDR453C_DSB_misf2 -> 50 H+ + 50 phosphate + 50 ADP + YDR453C_DSB_misfolding_acc  (endoplasmic reticulum)

5108. YDR453C_DSB_s_COPII_normal_ERGL1A_sec_Sec12p_Sar1p_Sec23p_Sec24p_Erv29p_Bet1p_Bos1p_complex Pre budding complex forming for soluble proteins (YDR453C_COPII_normal_ERGL1A_sec_Sec12p_Sar1p_Sec23p_Sec24p_Erv29p_Bet1p_Bos1p_complex)
   H2O + GTP + YDR453C_DSB -> H+ + phosphate + GDP + YDR453C_DSB_COP_coated  (endoplasmic reticulum)

5109. YDR513W_DSB_PDI_II_PDI1_ERV2_Ero1p_complex Formation of folding complex with Kar2ATP and disulfide bond formation (YDR513W_DSB_PDI_II_sec_PDI1_ERV2_Ero1p_complex)
   PDI-ox + YDR513W_Kar2ATPcplx -> PDI + YDR513W_DSB  (endoplasmic reticulum)

5110. YDR513W DSB ERAD misfold sec Kar2p complex (YDR513W_misfold_ERAD_sec_Kar2p_complex)
   4 H2O + 4 ATP + YDR513W_DSB -> 4 H+ + 4 phosphate + 4 ADP + YDR513W_DSB_misf  (endoplasmic reticulum)

5111. YDR513W DSB ERAD2A sec Pdi1p complex (YDR513W_ERAD2A_sec_Pdi1p_complex)
   2 glutathione + YDR513W_DSB_misf -> 2 H+ + glutathione disulfide + YDR513W_DSB_misf_G1  (endoplasmic reticulum)

5112. YDR513W_DSB_ER no real function3 (YDR513W_ERAD3B)
   YDR513W_DSB_misf_G1 -> YDR513W_DSB_misf_G2  (endoplasmic reticulum)

5113. YDR513W_DSB_ER no real function4 (YDR513W_ERAD4B)
   YDR513W_DSB_misf_G2 -> YDR513W_DSB_misf_G3  (endoplasmic reticulum)

5114. YDR513W DSB GPImisfoldII (YDR513W_ERAD5B)
   YDR513W_DSB_misf_G3 -> YDR513W_DSB_misf_G4  (endoplasmic reticulum)

5115. YDR513W_DSB_Survaliancecplx formation of misfoled protein_Yos9p_Hrd3p_Hrd1p_Usa1p_Der1p (YDR513W_ERADL_sec_Cue1p_Ubc6p_Ubc7p_Yos9p_Hrd1p_Hrd3p_Der1p_Usa1p_complex)
   YDR513W_DSB_misf_G4 -> YDR513W_DSB_misf_G5  (endoplasmic reticulum)

5116. YDR513W DSB cycle accumulation sec pdi1p ero1p complex (YDR513W_cycle_accumulation_sec_pdi1p_ero1p_complex)
   10 oxygen + 20 glutathione + YDR513W_DSB_misf -> 10 glutathione disulfide + 10 hydrogen peroxide + YDR513W_DSB_misf2  (endoplasmic reticulum)

5117. YDR513W DSB cycle accumulation sec acc kar2p complex (YDR513W_cycle_accumulation_sec_acc_Kar2p_complex)
   40 H2O + 40 ATP + YDR513W_DSB_misf2 -> 40 H+ + 40 phosphate + 40 ADP + YDR513W_DSB_misfolding_acc  (endoplasmic reticulum)

5118. YDR513W_DSB_s_COPII_normal_ERGL1A_sec_Sec12p_Sar1p_Sec23p_Sec24p_Erv29p_Bet1p_Bos1p_complex Pre budding complex forming for soluble proteins (YDR513W_COPII_normal_ERGL1A_sec_Sec12p_Sar1p_Sec23p_Sec24p_Erv29p_Bet1p_Bos1p_complex)
   H2O + GTP + YDR513W_DSB -> H+ + phosphate + GDP + YDR513W_DSB_COP_coated  (endoplasmic reticulum)

5119. YEL024W_DSB_PDI_II_PDI1_ERV2_Ero1p_complex Formation of folding complex with Kar2ATP and disulfide bond formation (YEL024W_DSB_PDI_II_sec_PDI1_ERV2_Ero1p_complex)
   PDI-ox + YEL024W_Kar2ATPcplx -> PDI + YEL024W_DSB  (endoplasmic reticulum)

5120. YEL024W DSB ERAD misfold sec Kar2p complex (YEL024W_misfold_ERAD_sec_Kar2p_complex)
   5 H2O + 5 ATP + YEL024W_DSB -> 5 H+ + 5 phosphate + 5 ADP + YEL024W_DSB_misf  (endoplasmic reticulum)

5121. YEL024W DSB ERAD2A sec Pdi1p complex (YEL024W_ERAD2A_sec_Pdi1p_complex)
   2 glutathione + YEL024W_DSB_misf -> 2 H+ + glutathione disulfide + YEL024W_DSB_misf_G1  (endoplasmic reticulum)

5122. YEL024W_DSB_ER no real function3 (YEL024W_ERAD3B)
   YEL024W_DSB_misf_G1 -> YEL024W_DSB_misf_G2  (endoplasmic reticulum)

5123. YEL024W_DSB_ER no real function4 (YEL024W_ERAD4B)
   YEL024W_DSB_misf_G2 -> YEL024W_DSB_misf_G3  (endoplasmic reticulum)

5124. YEL024W DSB GPImisfoldII (YEL024W_ERAD5B)
   YEL024W_DSB_misf_G3 -> YEL024W_DSB_misf_G4  (endoplasmic reticulum)

5125. YEL024W_DSB_Survaliancecplx formation of misfoled protein_Yos9p_Hrd3p_Hrd1p_Usa1p_Der1p (YEL024W_ERADL_sec_Cue1p_Ubc6p_Ubc7p_Yos9p_Hrd1p_Hrd3p_Der1p_Usa1p_complex)
   YEL024W_DSB_misf_G4 -> YEL024W_DSB_misf_G5  (endoplasmic reticulum)

5126. YEL024W DSB cycle accumulation sec pdi1p ero1p complex (YEL024W_cycle_accumulation_sec_pdi1p_ero1p_complex)
   10 oxygen + 20 glutathione + YEL024W_DSB_misf -> 10 glutathione disulfide + 10 hydrogen peroxide + YEL024W_DSB_misf2  (endoplasmic reticulum)

5127. YEL024W DSB cycle accumulation sec acc kar2p complex (YEL024W_cycle_accumulation_sec_acc_Kar2p_complex)
   50 H2O + 50 ATP + YEL024W_DSB_misf2 -> 50 H+ + 50 phosphate + 50 ADP + YEL024W_DSB_misfolding_acc  (endoplasmic reticulum)

5128. YEL024W_DSB_s_COPII_normal_ERGL1A_sec_Sec12p_Sar1p_Sec23p_Sec24p_Erv29p_Bet1p_Bos1p_complex Pre budding complex forming for soluble proteins (YEL024W_COPII_normal_ERGL1A_sec_Sec12p_Sar1p_Sec23p_Sec24p_Erv29p_Bet1p_Bos1p_complex)
   H2O + GTP + YEL024W_DSB -> H+ + phosphate + GDP + YEL024W_DSB_COP_coated  (endoplasmic reticulum)

5129. YER070W_DSB_PDI_II_PDI1_ERV2_Ero1p_complex Formation of folding complex with Kar2ATP and disulfide bond formation (YER070W_DSB_PDI_II_sec_PDI1_ERV2_Ero1p_complex)
   PDI-ox + YER070W_Kar2ATPcplx -> PDI + YER070W_DSB  (endoplasmic reticulum)

5130. YER070W DSB ERAD misfold sec Kar2p complex (YER070W_misfold_ERAD_sec_Kar2p_complex)
   22 H2O + 22 ATP + YER070W_DSB -> 22 H+ + 22 phosphate + 22 ADP + YER070W_DSB_misf  (endoplasmic reticulum)

5131. YER070W DSB ERAD2A sec Pdi1p complex (YER070W_ERAD2A_sec_Pdi1p_complex)
   2 glutathione + YER070W_DSB_misf -> 2 H+ + glutathione disulfide + YER070W_DSB_misf_G1  (endoplasmic reticulum)

5132. YER070W_DSB_ER no real function3 (YER070W_ERAD3B)
   YER070W_DSB_misf_G1 -> YER070W_DSB_misf_G2  (endoplasmic reticulum)

5133. YER070W_DSB_ER no real function4 (YER070W_ERAD4B)
   YER070W_DSB_misf_G2 -> YER070W_DSB_misf_G3  (endoplasmic reticulum)

5134. YER070W DSB GPImisfoldII (YER070W_ERAD5B)
   YER070W_DSB_misf_G3 -> YER070W_DSB_misf_G4  (endoplasmic reticulum)

5135. YER070W_DSB_Survaliancecplx formation of misfoled protein_Yos9p_Hrd3p_Hrd1p_Usa1p_Der1p (YER070W_ERADL_sec_Cue1p_Ubc6p_Ubc7p_Yos9p_Hrd1p_Hrd3p_Der1p_Usa1p_complex)
   YER070W_DSB_misf_G4 -> YER070W_DSB_misf_G5  (endoplasmic reticulum)

5136. YER070W DSB cycle accumulation sec pdi1p ero1p complex (YER070W_cycle_accumulation_sec_pdi1p_ero1p_complex)
   10 oxygen + 20 glutathione + YER070W_DSB_misf -> 10 glutathione disulfide + 10 hydrogen peroxide + YER070W_DSB_misf2  (endoplasmic reticulum)

5137. YER070W DSB cycle accumulation sec acc kar2p complex (YER070W_cycle_accumulation_sec_acc_Kar2p_complex)
   220 H2O + 220 ATP + YER070W_DSB_misf2 -> 220 H+ + 220 phosphate + 220 ADP + YER070W_DSB_misfolding_acc  (endoplasmic reticulum)

5138. YER070W_DSB_s_COPII_normal_ERGL1A_sec_Sec12p_Sar1p_Sec23p_Sec24p_Erv29p_Bet1p_Bos1p_complex Pre budding complex forming for soluble proteins (YER070W_COPII_normal_ERGL1A_sec_Sec12p_Sar1p_Sec23p_Sec24p_Erv29p_Bet1p_Bos1p_complex)
   H2O + GTP + YER070W_DSB -> H+ + phosphate + GDP + YER070W_DSB_COP_coated  (endoplasmic reticulum)

5139. YFL018C_DSB_PDI_II_PDI1_ERV2_Ero1p_complex Formation of folding complex with Kar2ATP and disulfide bond formation (YFL018C_DSB_PDI_II_sec_PDI1_ERV2_Ero1p_complex)
   PDI-ox + YFL018C_Kar2ATPcplx -> PDI + YFL018C_DSB  (endoplasmic reticulum)

5140. YFL018C DSB ERAD misfold sec Kar2p complex (YFL018C_misfold_ERAD_sec_Kar2p_complex)
   13 H2O + 13 ATP + YFL018C_DSB -> 13 H+ + 13 phosphate + 13 ADP + YFL018C_DSB_misf  (endoplasmic reticulum)

5141. YFL018C DSB ERAD2A sec Pdi1p complex (YFL018C_ERAD2A_sec_Pdi1p_complex)
   2 glutathione + YFL018C_DSB_misf -> 2 H+ + glutathione disulfide + YFL018C_DSB_misf_G1  (endoplasmic reticulum)

5142. YFL018C_DSB_ER no real function3 (YFL018C_ERAD3B)
   YFL018C_DSB_misf_G1 -> YFL018C_DSB_misf_G2  (endoplasmic reticulum)

5143. YFL018C_DSB_ER no real function4 (YFL018C_ERAD4B)
   YFL018C_DSB_misf_G2 -> YFL018C_DSB_misf_G3  (endoplasmic reticulum)

5144. YFL018C DSB GPImisfoldII (YFL018C_ERAD5B)
   YFL018C_DSB_misf_G3 -> YFL018C_DSB_misf_G4  (endoplasmic reticulum)

5145. YFL018C_DSB_Survaliancecplx formation of misfoled protein_Yos9p_Hrd3p_Hrd1p_Usa1p_Der1p (YFL018C_ERADL_sec_Cue1p_Ubc6p_Ubc7p_Yos9p_Hrd1p_Hrd3p_Der1p_Usa1p_complex)
   YFL018C_DSB_misf_G4 -> YFL018C_DSB_misf_G5  (endoplasmic reticulum)

5146. YFL018C DSB cycle accumulation sec pdi1p ero1p complex (YFL018C_cycle_accumulation_sec_pdi1p_ero1p_complex)
   10 oxygen + 20 glutathione + YFL018C_DSB_misf -> 10 glutathione disulfide + 10 hydrogen peroxide + YFL018C_DSB_misf2  (endoplasmic reticulum)

5147. YFL018C DSB cycle accumulation sec acc kar2p complex (YFL018C_cycle_accumulation_sec_acc_Kar2p_complex)
   130 H2O + 130 ATP + YFL018C_DSB_misf2 -> 130 H+ + 130 phosphate + 130 ADP + YFL018C_DSB_misfolding_acc  (endoplasmic reticulum)

5148. YFL018C_DSB_s_COPII_normal_ERGL1A_sec_Sec12p_Sar1p_Sec23p_Sec24p_Erv29p_Bet1p_Bos1p_complex Pre budding complex forming for soluble proteins (YFL018C_COPII_normal_ERGL1A_sec_Sec12p_Sar1p_Sec23p_Sec24p_Erv29p_Bet1p_Bos1p_complex)
   H2O + GTP + YFL018C_DSB -> H+ + phosphate + GDP + YFL018C_DSB_COP_coated  (endoplasmic reticulum)

5149. YGR209C_DSB_PDI_II_PDI1_ERV2_Ero1p_complex Formation of folding complex with Kar2ATP and disulfide bond formation (YGR209C_DSB_PDI_II_sec_PDI1_ERV2_Ero1p_complex)
   PDI-ox + YGR209C_Kar2ATPcplx -> PDI + YGR209C_DSB  (endoplasmic reticulum)

5150. YGR209C DSB ERAD misfold sec Kar2p complex (YGR209C_misfold_ERAD_sec_Kar2p_complex)
   3 H2O + 3 ATP + YGR209C_DSB -> 3 H+ + 3 phosphate + 3 ADP + YGR209C_DSB_misf  (endoplasmic reticulum)

5151. YGR209C DSB ERAD2A sec Pdi1p complex (YGR209C_ERAD2A_sec_Pdi1p_complex)
   2 glutathione + YGR209C_DSB_misf -> 2 H+ + glutathione disulfide + YGR209C_DSB_misf_G1  (endoplasmic reticulum)

5152. YGR209C_DSB_ER no real function3 (YGR209C_ERAD3B)
   YGR209C_DSB_misf_G1 -> YGR209C_DSB_misf_G2  (endoplasmic reticulum)

5153. YGR209C_DSB_ER no real function4 (YGR209C_ERAD4B)
   YGR209C_DSB_misf_G2 -> YGR209C_DSB_misf_G3  (endoplasmic reticulum)

5154. YGR209C DSB GPImisfoldII (YGR209C_ERAD5B)
   YGR209C_DSB_misf_G3 -> YGR209C_DSB_misf_G4  (endoplasmic reticulum)

5155. YGR209C_DSB_Survaliancecplx formation of misfoled protein_Yos9p_Hrd3p_Hrd1p_Usa1p_Der1p (YGR209C_ERADL_sec_Cue1p_Ubc6p_Ubc7p_Yos9p_Hrd1p_Hrd3p_Der1p_Usa1p_complex)
   YGR209C_DSB_misf_G4 -> YGR209C_DSB_misf_G5  (endoplasmic reticulum)

5156. YGR209C DSB cycle accumulation sec pdi1p ero1p complex (YGR209C_cycle_accumulation_sec_pdi1p_ero1p_complex)
   10 oxygen + 20 glutathione + YGR209C_DSB_misf -> 10 glutathione disulfide + 10 hydrogen peroxide + YGR209C_DSB_misf2  (endoplasmic reticulum)

5157. YGR209C DSB cycle accumulation sec acc kar2p complex (YGR209C_cycle_accumulation_sec_acc_Kar2p_complex)
   30 H2O + 30 ATP + YGR209C_DSB_misf2 -> 30 H+ + 30 phosphate + 30 ADP + YGR209C_DSB_misfolding_acc  (endoplasmic reticulum)

5158. YGR209C_DSB_s_COPII_normal_ERGL1A_sec_Sec12p_Sar1p_Sec23p_Sec24p_Erv29p_Bet1p_Bos1p_complex Pre budding complex forming for soluble proteins (YGR209C_COPII_normal_ERGL1A_sec_Sec12p_Sar1p_Sec23p_Sec24p_Erv29p_Bet1p_Bos1p_complex)
   H2O + GTP + YGR209C_DSB -> H+ + phosphate + GDP + YGR209C_DSB_COP_coated  (endoplasmic reticulum)

5159. YHR106W_DSB_PDI_II_PDI1_ERV2_Ero1p_complex Formation of folding complex with Kar2ATP and disulfide bond formation (YHR106W_DSB_PDI_II_sec_PDI1_ERV2_Ero1p_complex)
   PDI-ox + YHR106W_Kar2ATPcplx -> PDI + YHR106W_DSB  (endoplasmic reticulum)